One subsystem of AGORA2 Escherichia coli MS 119 7, a genome-scale metabolic model of Escherichia coli MS 119 7, version 2.01: 33 reactions and 69 genes.

reaction | equation | compartment | EC | gene rule | PMID
L-Citramalyl-CoA hydro-lyase | (3S)-citramalyl-CoA(5-) <-> Water + itaconyl-CoA(5-) | cytosol | - | HMPREF9346_RS04995 | -
aldehyde dehydrogenase (aminoacetaldehyde, nad[c]) | Aminoacetaldehyde + Water + Nicotinamide adenine dinucleotide <-> Glycine + 2 proton + Nicotinamide adenine dinucleotide - reduced | cytosol | 1.2.1.3 | WP_000138608.1 or WP_000183978.1 or WP_000153502.1 or WP_000115957.1 or WP_001075711.1 | -
(R)-Acetoin racemase | (R)-Acetoin <-> (S)-Acetoin | cytosol | - | HMPREF9346_RS11580 or WP_000816280.1 | -
2-Oxogluterate synthase | Carbon dioxide + Nicotinamide adenine dinucleotide - reduced + Succinyl-CoA -> 2-Oxoglutarate + Coenzyme A + Nicotinamide adenine dinucleotide | cytosol | 1.2.4.2, 1.8.1.4, 2.3.1.61 | HMPREF9346_RS10780 or HMPREF9346_RS10785 | -
alcohol dehydrogenase (glycerol) | D-Glyceraldehyde + proton + Nicotinamide adenine dinucleotide - reduced <-> Glycerol + Nicotinamide adenine dinucleotide | cytosol | 1.1.1.1 | HMPREF9346_RS17940 or HMPREF9346_RS15170 or WP_000855625.1 or HMPREF9346_RS22105 or WP_001406584.1 or HMPREF9346_RS19685 or HMPREF9346_RS04365 | -
D-Lactate dehydrogenase irreversible | 2 Ferricytochrome c + D-lactate -> 2 Ferrocytochrome C + 2 proton + Pyruvate | cytosol | 1.1.2.4, 1.1.2.5 | HMPREF9346_RS01075 or WP_000097369.1 or HMPREF9346_RS16220 | -
2-aceto-2-hydroxybutanoate synthase | 2-Oxobutanoate + proton + Pyruvate -> (S)-2-Aceto-2-hydroxybutanoate + Carbon dioxide | cytosol | 2.2.1.6 | WP_000168480.1 | -
4-hydroxy-2-oxohexanoate pyruvate-lyase (propanal-forming) | Propanal + Pyruvate <-> 4-Hydroxy-2-oxohexanoate | cytosol | - | WP_001013499.1 or HMPREF9346_RS22235 | -
D-Lactate Dehydrogenase | D-lactate + Nicotinamide adenine dinucleotide <-> proton + Nicotinamide adenine dinucleotide - reduced + Pyruvate | cytosol | 1.1.1.28 | (HMPREF9346_RS16220 or WP_000097369.1 or HMPREF9346_RS01075) or (HMPREF9346_RS16220 or WP_000097369.1 or HMPREF9346_RS01075) | -
pyruvate formate lyase | Coenzyme A + Pyruvate -> Acetyl-CoA + Formate | cytosol | 2.3.1.54 | (HMPREF9346_RS27125 or HMPREF9346_RS04920 or HMPREF9346_RS06555 or HMPREF9346_RS16410) or (HMPREF9346_RS04915 or HMPREF9346_RS06550 or HMPREF9346_RS07920) | -
acetaldehyde dehydrogenase (acetylating) | Acetaldehyde + Coenzyme A + Nicotinamide adenine dinucleotide <-> Acetyl-CoA + proton + Nicotinamide adenine dinucleotide - reduced | cytosol | 1.2.1.10 | HMPREF9346_RS19685 or HMPREF9346_RS20170 or WP_000044314.1 | -
Acetyl-CoA:carbon-dioxide ligase (ADP-forming) | Acetyl-CoA + Carboxybiotin-carboxyl-carrier protein -> Holocarboxylase (biotin covalent bound to Lys residue of apoC) + Malonyl-CoA | cytosol | 6.4.1.2 | HMPREF9346_RS14355 and HMPREF9346_RS06010 | -
Pyruvate-flavodoxin oxidoreductase (EC 1.2.7.-) | Acetyl-CoA + Carbon dioxide + Reduced ferredoxin <-> Coenzyme A + Oxidized ferredoxin + proton + Pyruvate | cytosol | 1.2.7.1 | HMPREF9346_RS01085 | -
pyruvate oxidase | Water + Pyruvate + Ubiquinone-8 -> Acetate + Carbon dioxide + Ubiquinol-8 | cytosol | 1.2.2.2 | HMPREF9346_RS06325 | -
acetate kinase | Acetate + ATP <-> Acetyl phosphate + ADP | cytosol | 2.7.2.1 | (HMPREF9346_RS14455 or WP_000095707.1 or HMPREF9346_RS16405) or (WP_001297162.1 or HMPREF9346_RS16405) | -
acylphosphatase (2) | Acetyl phosphate + Water -> Acetate + proton + hydrogenphosphate | cytosol | 3.6.1.7 | HMPREF9346_RS0124615 | -
Pyrophosphate:acetate phosphotransferase | Acetate + Diphosphate -> Acetyl phosphate + hydrogenphosphate | cytosol | - | HMPREF9346_RS23005 or WP_000661649.1 or HMPREF9346_RS22070 or WP_000855400.1 | -
phosphotransacetylase | Acetyl-CoA + hydrogenphosphate <-> Acetyl phosphate + Coenzyme A | cytosol | 2.3.1.8 | WP_000086722.1 or HMPREF9346_RS14450 or WP_000582978.1 | -
pyruvate oxidase | proton + O2 + hydrogenphosphate + Pyruvate -> Acetyl phosphate + Carbon dioxide + Hydrogen peroxide | cytosol | 1.2.3.3 | WP_000815350.1 | -
Formate-hydrogen lyase | Formate + proton -> Carbon dioxide + Hydrogen | cytosol | 1.2.1.2, 1.12.1.2 | - | -
Lactaldehyde Dehydrogenase | Water + (S)-lactaldehyde + Nicotinamide adenine dinucleotide -> 2 proton + L-lactate + Nicotinamide adenine dinucleotide - reduced | cytosol | 1.2.1.22 | HMPREF9346_RS15165 or HMPREF9346_RS09620 | -
S lactate acetaldehyde lyase formate forming | L-lactate -> Acetaldehyde + Formate | cytosol | - | HMPREF9346_RS04590 | -
L-Lactate dehydrogenase, irreversible | 2 Ferricytochrome c + L-lactate -> 2 Ferrocytochrome C + 2 proton + Pyruvate | cytosol | - | HMPREF9346_RS13535 or HMPREF9346_RS05335 | -
L-Lactate dehydrogenase (ubiquinone) | L-lactate + Ubiquinone-8 -> Pyruvate + Ubiquinol-8 | cytosol | 1.1.2.3 | HMPREF9346_RS13535 or HMPREF9346_RS05335 | -
L-Lactate dehydrogenase (menaquinone) | L-lactate + Menaquinone 8 -> Menaquinol 8 + Pyruvate | cytosol | 1.1.2.3 | HMPREF9346_RS05335 or HMPREF9346_RS13535 | -
Lactaldehyde reductase (glycolaldehyde) | glycolaldehyde + proton + Nicotinamide adenine dinucleotide - reduced <-> 1,2-Ethanediol + Nicotinamide adenine dinucleotide | cytosol | - | HMPREF9346_RS21470 or WP_000013588.1 | -
D-lactate dehydrogenase | D-lactate + Ubiquinone-8 -> Pyruvate + Ubiquinol-8 | cytosol | 1.1.2.4 | HMPREF9346_RS01075 or WP_000097369.1 or HMPREF9346_RS16220 | -
Malic Enzyme (NADP) | L-malate + Nicotinamide adenine dinucleotide phosphate -> Carbon dioxide + Nicotinamide adenine dinucleotide phosphate - reduced + Pyruvate | cytosol | 1.1.1.40 | WP_000342642.1 or HMPREF9346_RS20210 | -
Dihydroxyacetone phosphotransferase | glycerone + Phosphoenolpyruvate -> Dihydroxyacetone phosphate + Pyruvate | cytosol | 2.7.1.121 | HMPREF9346_RS19475 or HMPREF9346_RS19475 or HMPREF9346_RS19475 or HMPREF9346_RS19480 or HMPREF9346_RS19475 or HMPREF9346_RS19485 | -
Methylglyoxal Synthase | Dihydroxyacetone phosphate -> methylglyoxal + hydrogenphosphate | cytosol | 4.2.3.3 | HMPREF9346_RS05770 or WP_000424181.1 | -
Lactoylglutathione Lyase | Reduced glutathione + methylglyoxal -> (R)-S-lactoylglutathionate(1-) | cytosol | 4.4.1.5 | HMPREF9346_RS17445 or WP_001237796.1 | -
phosphoenolpyruvate carboxylase | Carbon dioxide + Water + Phosphoenolpyruvate -> proton + Oxaloacetate + hydrogenphosphate | cytosol | 4.1.1.31 | HMPREF9346_RS04895 or WP_001005579.1 | -
Pyrophosphate:oxaloacetate carboxy-lyase (transphosphorylating) | Oxaloacetate + Diphosphate -> Carbon dioxide + Phosphoenolpyruvate + hydrogenphosphate | cytosol | - | WP_000122080.1 or HMPREF9346_RS20865 | -

Genes: HMPREF9346_RS04995, WP_000138608.1, WP_000183978.1, WP_000153502.1, WP_000115957.1, WP_001075711.1, HMPREF9346_RS19685, HMPREF9346_RS20170, WP_000044314.1, HMPREF9346_RS14355, HMPREF9346_RS06010, WP_000168480.1, HMPREF9346_RS14455, WP_000095707.1, HMPREF9346_RS16405, WP_001297162.1, HMPREF9346_RS11580, WP_000816280.1, HMPREF9346_RS0124615, HMPREF9346_RS10780, HMPREF9346_RS10785, HMPREF9346_RS17940, HMPREF9346_RS15170, WP_000855625.1, HMPREF9346_RS22105, WP_001406584.1, HMPREF9346_RS04365, HMPREF9346_RS19475, HMPREF9346_RS19480, HMPREF9346_RS19485, HMPREF9346_RS01075, WP_000097369.1, HMPREF9346_RS16220, WP_001013499.1, HMPREF9346_RS22235, HMPREF9346_RS04590, HMPREF9346_RS15165, HMPREF9346_RS09620, HMPREF9346_RS21470, WP_000013588.1, HMPREF9346_RS17445, WP_001237796.1, HMPREF9346_RS13535, HMPREF9346_RS05335, WP_000342642.1, HMPREF9346_RS20210, HMPREF9346_RS05770, WP_000424181.1, HMPREF9346_RS27125, HMPREF9346_RS04920, HMPREF9346_RS06555, HMPREF9346_RS16410, HMPREF9346_RS04915, HMPREF9346_RS06550, HMPREF9346_RS07920, HMPREF9346_RS01085, HMPREF9346_RS06325, HMPREF9346_RS04895, WP_001005579.1, HMPREF9346_RS23005, WP_000661649.1, HMPREF9346_RS22070, WP_000855400.1, WP_000122080.1, HMPREF9346_RS20865, WP_000086722.1, HMPREF9346_RS14450, WP_000582978.1, WP_000815350.1

Subsystem: Pyruvate metabolism